A KEGG organism pathway
Organism: Candidatus Ornithobacterium hominis (Prokaryotes > Bacteria > Bacteroidota > Ornithobacterium)
Genes are placed on KEGG's reference pathway by orthology. The organism may not use every step.
Only part of this genome's gene assignments is listed here. (part 3 of 3)

## Further reactions
* Phosphatidylserine <=> Phosphatidylethanolamine. Phosphatidylserine <=> Phosphatidylethanolamine + CO2 (R02055, EC 4.1.1.65). Catalysed by phosphatidylserine decarboxylase: MSHRCOH1_07850.
* L-Glutamate 5-semialdehyde <=> L-Glutamate. L-Glutamate 5-semialdehyde + NADP+ + H2O <=> L-Glutamate + NADPH + H+ (R13148, EC 1.2.1.88). Catalysed by 1-pyrroline-5-carboxylate dehydrogenase: pruA (MSHRCOH1_01765).
* Nitrite <=> Ammonia. Ammonia + 2 H2O + 6 Ferricytochrome c <=> Nitrite + 6 Ferrocytochrome c + 6 H+ (R05712, EC 1.7.2.2). Catalysed by nitrite reductase (cytochrome c-552): nrfA (MSHRCOH1_07915); cytochrome c nitrite reductase small subunit: nrfH (MSHRCOH1_07920).
* Starch <=> D-Glucose 1-phosphate. Starch + Orthophosphate <=> Amylose + D-Glucose 1-phosphate (R02111, EC 2.4.1.1). Catalysed by glycogen phosphorylase: MSHRCOH1_05335; 4-alpha-glucanotransferase: MSHRCOH1_06320.
* UDP-glucuronate <=> UDP-D-galacturonate (R01385, EC 5.1.3.6). Catalysed by UDP-glucuronate 4-epimerase: MSHRCOH1_07240.
* UDP-N-acetyl-alpha-D-glucosamine <=> UDP-N-acetyl-D-mannosamine (R00420, EC 5.1.3.14). Catalysed by UDP-N-acetylglucosamine 2-epimerase (non-hydrolysing): wecB (MSHRCOH1_08670).
* 2-Oxoadipate <=> Glutaryl-CoA. 2-Oxoadipate + CoA + NAD+ <=> Glutaryl-CoA + CO2 + NADH + H+ (R01933, EC 1.2.1.-). Catalysed by dihydrolipoyl dehydrogenase: lpdA.
* Malonyl-[acyl-carrier protein] + Hexadecanoyl-[acp] <=> 3-Oxostearoyl-[acp]. Hexadecanoyl-[acp] + Malonyl-[acyl-carrier protein] <=> 3-Oxostearoyl-[acp] + Acyl-carrier protein + CO2 (R07762, EC 2.3.1.179). Catalysed by 3-oxoacyl-[acyl-carrier-protein] synthase II: fabF.
* 3-Oxostearoyl-[acp] <=> (3R)-3-Hydroxyoctadecanoyl-[acyl-carrier protein]. 3-Oxostearoyl-[acp] + NADPH + H+ <=> (3R)-3-Hydroxyoctadecanoyl-[acyl-carrier protein] + NADP+ (R07763, EC 1.1.1.100). Catalysed by 3-oxoacyl-[acyl-carrier protein] reductase: fabG.
* Propanoyl-CoA <=> Propanoyl phosphate. Propanoyl-CoA + Orthophosphate <=> Propanoyl phosphate + CoA (R00921, EC 2.3.1.8). Catalysed by phosphate acetyltransferase: pta.
* 2-Oxoglutaramate <=> 2-Oxoglutarate. 2-Oxoglutaramate + H2O <=> 2-Oxoglutarate + Ammonia (R00269, EC 3.5.1.3). Catalysed by omega-amidase: MSHRCOH1_04850.
* L-Glutamate <=> D-Glutamate (R00260, EC 5.1.1.3). Catalysed by glutamate racemase: murI (MSHRCOH1_01120).
* L-Glutamate <=> (S)-1-Pyrroline-5-carboxylate. (S)-1-Pyrroline-5-carboxylate + NAD+ + 2 H2O <=> L-Glutamate + NADH + H+ (R00707, EC 1.2.1.88). Catalysed by 1-pyrroline-5-carboxylate dehydrogenase: pruA.
* L-erythro-4-Hydroxyglutamate <=> L-1-Pyrroline-3-hydroxy-5-carboxylate. L-1-Pyrroline-3-hydroxy-5-carboxylate + NAD+ + 2 H2O <=> L-erythro-4-Hydroxyglutamate + NADH + H+ (R04444, EC 1.2.1.88). Catalysed by 1-pyrroline-5-carboxylate dehydrogenase: pruA.
* L-erythro-4-Hydroxyglutamate <=> L-1-Pyrroline-3-hydroxy-5-carboxylate. L-1-Pyrroline-3-hydroxy-5-carboxylate + NADP+ + 2 H2O <=> L-erythro-4-Hydroxyglutamate + NADPH + H+ (R04445, EC 1.2.1.88). Catalysed by 1-pyrroline-5-carboxylate dehydrogenase: pruA.
* L-erythro-4-Hydroxyglutamate <=> L-4-Hydroxyglutamate semialdehyde. L-erythro-4-Hydroxyglutamate + NADH + H+ <=> L-4-Hydroxyglutamate semialdehyde + NAD+ + H2O (R05051, EC 1.2.1.88). Catalysed by 1-pyrroline-5-carboxylate dehydrogenase: pruA.
* alpha-D-Ribose 1,2-cyclic phosphate 5-phosphate <=> D-Ribose 1,5-bisphosphate. alpha-D-Ribose 1,2-cyclic phosphate 5-phosphate + H2O <=> D-Ribose 1,5-bisphosphate (R10205, EC 3.1.4.55). Catalysed by phosphoribosyl 1,2-cyclic phosphate phosphodiesterase: MSHRCOH1_08185.
* Pyruvate <=> Acetyl-CoA. Pyruvate + CoA + NAD+ <=> Acetyl-CoA + CO2 + NADH + H+ (R00209, EC 1.2.1.104). Catalysed by pyruvate dehydrogenase E1 component subunit alpha: pdhA (MSHRCOH1_08025); pyruvate dehydrogenase E1 component subunit beta: acoB (MSHRCOH1_06260); dihydrolipoyl dehydrogenase: lpdA.
* Pyruvate <=> L-Cysteine. L-Cysteine + H2O <=> Hydrogen sulfide + Pyruvate + Ammonia (R00782, EC 4.4.1.13). Catalysed by cysteine-S-conjugate beta-lyase: patB.
* L-Cystine <=> Thiocysteine. L-Cystine + H2O <=> Pyruvate + Ammonia + Thiocysteine (R02408, EC 4.4.1.13). Catalysed by cysteine-S-conjugate beta-lyase: patB.
* Phosphoenolpyruvate <=> Pyruvate. Nucleoside triphosphate + Pyruvate <=> NDP + Phosphoenolpyruvate (R02320, EC 2.7.1.40). Catalysed by pyruvate kinase: pyk.
* Oxaloacetate <=> L-Aspartate. L-Aspartate + H2O + Oxygen <=> Oxaloacetate + Ammonia + Hydrogen peroxide (R00357, EC 1.4.3.16). Catalysed by L-aspartate oxidase: nadB.
* 2-Oxoglutarate <=> Succinyl-CoA. 2-Oxoglutarate + CoA + NAD+ <=> Succinyl-CoA + CO2 + NADH + H+ (R08549, EC 1.2.1.105). Catalysed by dihydrolipoyl dehydrogenase: lpdA.
* Itaconate <=> Itaconyl-CoA. ATP + Itaconate + CoA <=> ADP + Orthophosphate + Itaconyl-CoA (R02404, EC 6.2.1.5). Catalysed by succinyl-CoA synthetase alpha subunit: sucD; succinyl-CoA synthetase beta subunit: sucC.
* Glycerone phosphate <=> Methylglyoxal. Glycerone phosphate <=> Methylglyoxal + Orthophosphate (R01016, EC 4.2.3.3). Catalysed by methylglyoxal synthase: MSHRCOH1_04360.
* GTP <=> Guanosine 3'-diphosphate 5'-triphosphate. ATP + GTP <=> AMP + Guanosine 3'-diphosphate 5'-triphosphate (R00429, EC 2.7.6.5). Catalysed by GTP diphosphokinase / guanosine-3',5'-bis(diphosphate) 3'-diphosphatase: relA (MSHRCOH1_04710).
* Guanosine 3',5'-bis(diphosphate) <=> GDP. Guanosine 3',5'-bis(diphosphate) + H2O <=> GDP + Diphosphate (R00336, EC 3.1.7.2). Catalysed by GTP diphosphokinase / guanosine-3',5'-bis(diphosphate) 3'-diphosphatase: relA.
* GDP <=> GTP. GTP + Pyruvate <=> GDP + Phosphoenolpyruvate (R00430, EC 2.7.1.40). Catalysed by pyruvate kinase: pyk.
* Guanine <=> GMP. GMP + Diphosphate <=> Guanine + 5-Phospho-alpha-D-ribose 1-diphosphate (R01229, EC 2.4.2.8). Catalysed by hypoxanthine phosphoribosyltransferase: hpt (MSHRCOH1_05560).
* Xanthine <=> Xanthosine 5'-phosphate. Xanthosine 5'-phosphate + Diphosphate <=> Xanthine + 5-Phospho-alpha-D-ribose 1-diphosphate (R02142, EC 2.4.2.8). Catalysed by hypoxanthine phosphoribosyltransferase: hpt.
* Xanthosine 5'-phosphate <=> Xanthosine. Xanthosine 5'-phosphate + H2O <=> Xanthosine + Orthophosphate (R02719, EC 3.1.3.5). Catalysed by 5'/3'-nucleotidase: surE.
* dGTP <=> dGMP. dGTP + H2O <=> dGMP + Diphosphate (R01855, EC 3.6.1.-). Catalysed by XTP/dITP diphosphohydrolase: rdgB (MSHRCOH1_04815).
* Deoxyguanosine <=> dGMP. dGMP + H2O <=> Deoxyguanosine + Orthophosphate (R01968, EC 3.1.3.5). Catalysed by 5'/3'-nucleotidase: surE.
* Dihydrofolate <=> Folate. Dihydrofolate + NAD+ <=> Folate + NADH + H+ (R02235, EC 1.5.1.3). Catalysed by dihydrofolate reductase: MSHRCOH1_04725.
* Folate <=> Tetrahydrofolate. Tetrahydrofolate + 2 NAD+ <=> Folate + 2 NADH + 2 H+ (R00937, EC 1.5.1.3). Catalysed by dihydrofolate reductase: MSHRCOH1_04725.
* Tetrahydrofolate <=> 10-Formyltetrahydrofolate. L-Methionyl-tRNA + 10-Formyltetrahydrofolate <=> Tetrahydrofolate + N-Formylmethionyl-tRNA (R03940, EC 2.1.2.9). Catalysed by methionyl-tRNA formyltransferase: fmt (MSHRCOH1_06470).
* Folate <=> Tetrahydrofolate. Tetrahydrofolate + 2 NADP+ <=> Folate + 2 NADPH + 2 H+ (R00940, EC 1.5.1.3). Catalysed by dihydrofolate reductase: MSHRCOH1_04725.
* Dihydrofolate <=> Folate. Dihydrofolate + NADP+ <=> Folate + NADPH + H+ (R02236, EC 1.5.1.3). Catalysed by dihydrofolate reductase: MSHRCOH1_04725.
* AMP <=> Adenine. AMP + Diphosphate <=> Adenine + 5-Phospho-alpha-D-ribose 1-diphosphate (R00190, EC 2.4.2.7). Catalysed by adenine phosphoribosyltransferase: MSHRCOH1_02650.
* dATP <=> dADP. dATP + Pyruvate <=> dADP + Phosphoenolpyruvate (R01138, EC 2.7.1.40). Catalysed by pyruvate kinase: pyk.
* dAMP <=> Deoxyadenosine. dAMP + H2O <=> Deoxyadenosine + Orthophosphate (R02088, EC 3.1.3.5). Catalysed by 5'/3'-nucleotidase: surE.
* 1-(5'-Phosphoribosyl)-5-amino-4-imidazolecarboxamide <=> 5-Amino-4-imidazolecarboxyamide. 1-(5'-Phosphoribosyl)-5-amino-4-imidazolecarboxamide + Diphosphate <=> 5-Amino-4-imidazolecarboxyamide + 5-Phospho-alpha-D-ribose 1-diphosphate (R04378, EC 2.4.2.7). Catalysed by adenine phosphoribosyltransferase: MSHRCOH1_02650.
* IMP <=> Hypoxanthine. IMP + Diphosphate <=> Hypoxanthine + 5-Phospho-alpha-D-ribose 1-diphosphate (R01132, EC 2.4.2.8). Catalysed by hypoxanthine phosphoribosyltransferase: hpt.
* Dimethylallyl diphosphate <=> tRNA containing 6-isopentenyladenosine. Dimethylallyl diphosphate + tRNA adenine <=> Diphosphate + tRNA containing 6-isopentenyladenosine (R01122, EC 2.5.1.75). Catalysed by tRNA dimethylallyltransferase: miaA (MSHRCOH1_05490).
* D-Fructose 1-phosphate <=> Glycerone phosphate. D-Fructose 1-phosphate <=> Glycerone phosphate + D-Glyceraldehyde (R02568, EC 4.1.2.13). Catalysed by fructose-bisphosphate aldolase, class II: fbaA.
* alpha-D-Glucose <=> beta-D-Glucose (R01602, EC 5.1.3.3). Catalysed by aldose 1-epimerase: MSHRCOH1_06385.
* CMP <=> Cytidine. CMP + H2O <=> Cytidine + Orthophosphate (R00511, EC 3.1.3.5). Catalysed by 5'/3'-nucleotidase: surE.
* Cytidine <=> Uridine. Cytidine + H2O <=> Uridine + Ammonia (R01878, EC 3.5.4.5). Catalysed by cytidine deaminase: cdd (MSHRCOH1_08030).
* Uracil <=> Cytosine. Cytosine + H2O <=> Uracil + Ammonia (R00974, EC 3.5.4.1). Catalysed by cytosine/creatinine deaminase: ssnA (MSHRCOH1_06105).
* CMP <=> Cytidine. ATP + Cytidine <=> ADP + CMP (R00513, EC 2.7.1.48). Catalysed by uridine kinase: udk (MSHRCOH1_04155).
* CMP <=> Cytidine. UTP + Cytidine <=> UDP + CMP (R00516). Catalysed by uridine kinase: udk.
* CMP <=> Cytidine. GTP + Cytidine <=> GDP + CMP (R00517, EC 2.7.1.48). Catalysed by uridine kinase: udk.
* CMP <=> Cytidine. dATP + Cytidine <=> dADP + CMP (R01548). Catalysed by uridine kinase: udk.
* CMP <=> Cytidine. dGTP + Cytidine <=> dGDP + CMP (R02091). Catalysed by uridine kinase: udk.
* CMP <=> Cytidine. dCTP + Cytidine <=> dCDP + CMP (R02371). Catalysed by uridine kinase: udk.
* CMP <=> Cytidine. dUTP + Cytidine <=> dUDP + CMP (R02372). Catalysed by uridine kinase: udk.
* CDP <=> CMP. ATP + CMP <=> ADP + CDP (R00512, EC 2.7.4.25). Catalysed by CMP/dCMP kinase: cmk (MSHRCOH1_07320).
* dUMP <=> dCMP. dCMP + H2O <=> dUMP + Ammonia (R01663, EC 3.5.4.12). Catalysed by dCMP deaminase: ribD (MSHRCOH1_01715).
* L-Serine <=> L-Cysteine. L-Serine + Hydrogen sulfide <=> L-Cysteine + H2O (R00891, EC 4.2.1.22). Catalysed by cystathionine beta-synthase: MSHRCOH1_01855.
* Chitobiose <=> N-Acetyl-D-glucosamine. Chitobiose + H2O <=> 2 N-Acetyl-D-glucosamine (R00022, EC 3.2.1.52). Catalysed by hexosaminidase: MSHRCOH1_05610, MSHRCOH1_08155.
* Uroporphyrinogen I <=> Coproporphyrinogen I. Uroporphyrinogen I <=> Coproporphyrinogen I + 4 CO2 (R04972, EC 4.1.1.37). Catalysed by uroporphyrinogen decarboxylase: hemE.
* UMP <=> Uridine. UMP + H2O <=> Uridine + Orthophosphate (R00963, EC 3.1.3.5). Catalysed by 5'/3'-nucleotidase: surE.
* UMP <=> Uracil. UMP + Diphosphate <=> Uracil + 5-Phospho-alpha-D-ribose 1-diphosphate (R00966, EC 2.4.2.9). Catalysed by uracil phosphoribosyltransferase: upp (MSHRCOH1_07225).
* UMP <=> Uridine. UTP + Uridine <=> UDP + UMP (R00967). Catalysed by uridine kinase: udk.
* UMP <=> Uridine. GTP + Uridine <=> GDP + UMP (R00968, EC 2.7.1.48). Catalysed by uridine kinase: udk.
* UMP <=> Uridine. ITP + Uridine <=> IDP + UMP (R00970). Catalysed by uridine kinase: udk.
* UMP <=> Uridine. dGTP + Uridine <=> dGDP + UMP (R01880). Catalysed by uridine kinase: udk.
* UMP <=> Uridine. dTTP + Uridine <=> dTDP + UMP (R02097). Catalysed by uridine kinase: udk.
* UMP <=> Uridine. dCTP + Uridine <=> dCDP + UMP (R02327). Catalysed by uridine kinase: udk.
* UMP <=> Uridine. dUTP + Uridine <=> dUDP + UMP (R02332). Catalysed by uridine kinase: udk.
* Thiamin diphosphate <=> Thiamin monophosphate. Thiamin diphosphate + H2O <=> Thiamin monophosphate + Orthophosphate (R00615, EC 3.6.1.-). Catalysed by ribosome biogenesis GTPase / thiamine phosphate phosphatase: rsgA.
* 2-Polyprenyl-6-methoxy-1,4-benzoquinone <=> 2-Polyprenyl-3-methyl-6-methoxy-1,4-benzoquinone. 2-Polyprenyl-6-methoxy-1,4-benzoquinone + S-Adenosyl-L-methionine <=> 2-Polyprenyl-3-methyl-6-methoxy-1,4-benzoquinone + S-Adenosyl-L-homocysteine (R08774). Catalysed by demethylmenaquinone methyltransferase / 2-methoxy-6-polyprenyl-1,4-benzoquinol methylase: ubiE.
* UDP-N-acetylmuramoyl-L-alanyl-D-glutamyl-6-carboxy-L-lysyl-D-alanyl-D-alanine <=> Undecaprenyl-diphospho-N-acetylmuramoyl-L-alanyl-D-glutamyl-meso-2,6-diaminopimeloyl-D-alanyl-D-alanine. UDP-N-acetylmuramoyl-L-alanyl-D-glutamyl-6-carboxy-L-lysyl-D-alanyl-D-alanine + di-trans,poly-cis-Undecaprenyl phosphate <=> UMP + Undecaprenyl-diphospho-N-acetylmuramoyl-L-alanyl-D-glutamyl-meso-2,6-diaminopimeloyl-D-alanyl-D-alanine (R05630, EC 2.7.8.13). Catalysed by phospho-N-acetylmuramoyl-pentapeptide-transferase: mraY (MSHRCOH1_01455).
* Undecaprenyl-diphospho-N-acetylmuramoyl-L-alanyl-D-glutamyl-meso-2,6-diaminopimeloyl-D-alanyl-D-alanine <=> Undecaprenyl-diphospho-N-acetylmuramoyl-(N-acetylglucosamine)-L-alanyl-D-glutamyl-meso-2,6-diaminopimeloyl-D-alanyl-D-alanine. Undecaprenyl-diphospho-N-acetylmuramoyl-L-alanyl-D-glutamyl-meso-2,6-diaminopimeloyl-D-alanyl-D-alanine + UDP-N-acetyl-alpha-D-glucosamine <=> Undecaprenyl-diphospho-N-acetylmuramoyl-(N-acetylglucosamine)-L-alanyl-D-glutamyl-meso-2,6-diaminopimeloyl-D-alanyl-D-alanine + UDP (R05032, EC 2.4.1.227). Catalysed by UDP-N-acetylglucosamine--N-acetylmuramyl-(pentapeptide) pyrophosphoryl-undecaprenol N-acetylglucosamine transferase: murG (MSHRCOH1_01440).
* O-Succinyl-L-homoserine <=> 2-Oxobutanoate. O-Succinyl-L-homoserine + H2O <=> 2-Oxobutanoate + Succinate + Ammonia (R00999, EC 2.5.1.48). Catalysed by cystathionine gamma-synthase: MSHRCOH1_00650.
* O-Succinyl-L-homoserine <=> L-Homocysteine. O-Succinyl-L-homoserine + Hydrogen sulfide <=> L-Homocysteine + Succinate (R01288, EC 2.5.1.48). Catalysed by cystathionine gamma-synthase: MSHRCOH1_00650.
* Nicotinate D-ribonucleotide <=> Nicotinate. Nicotinate D-ribonucleotide + Diphosphate + ADP + Orthophosphate <=> Nicotinate + 5-Phospho-alpha-D-ribose 1-diphosphate + ATP + H2O + H+ (R01724, EC 6.3.4.21). Catalysed by nicotinate phosphoribosyltransferase: pncB (MSHRCOH1_03120).
* Nicotinate <=> Nicotinamide. Nicotinamide + H2O <=> Nicotinate + Ammonia (R01268, EC 3.5.1.19). Catalysed by nicotinamidase/pyrazinamidase: pncA (MSHRCOH1_00525).
* Nicotinate D-ribonucleotide <=> Nicotinate D-ribonucleoside. Nicotinate D-ribonucleotide + H2O <=> Nicotinate D-ribonucleoside + Orthophosphate (R03346, EC 3.1.3.5). Catalysed by 5'/3'-nucleotidase: surE.
* dGDP <=> dGTP. dGTP + Pyruvate <=> dGDP + Phosphoenolpyruvate (R01858, EC 2.7.1.40). Catalysed by pyruvate kinase: pyk.
* dGDP <=> dGMP. ATP + dGMP <=> ADP + dGDP (R02090, EC 2.7.4.8). Catalysed by guanylate kinase: gmk.
* dCDP <=> dCMP. ATP + dCMP <=> ADP + dCDP (R01665, EC 2.7.4.25). Catalysed by CMP/dCMP kinase: cmk.
* L-Alanine <=> D-Alanine (R00401, EC 5.1.1.1). Catalysed by alanine racemase: alr (MSHRCOH1_01270).
* Indole <=> L-Tryptophan. L-Serine + Indole <=> L-Tryptophan + H2O (R00674, EC 4.2.1.20). Catalysed by tryptophan synthase alpha chain: trpA; tryptophan synthase beta chain: trpB.
* Pyridoxal phosphate <=> Pyridoxamine phosphate. Pyridoxamine phosphate + H2O + Oxygen <=> Pyridoxal phosphate + Ammonia + Hydrogen peroxide (R00277, EC 1.4.3.5). Catalysed by pyridoxamine 5'-phosphate oxidase: pdxH.
* O-Phospho-L-serine <=> L-Cysteine. O-Phospho-L-serine + Hydrogen sulfide <=> L-Cysteine + Orthophosphate (R07274, EC 2.5.1.47). Catalysed by cysteine synthase: cysK.
* Thymidine <=> dTMP. dTMP + H2O <=> Thymidine + Orthophosphate (R01569, EC 3.1.3.5). Catalysed by 5'/3'-nucleotidase: surE.
* Biotin <=> Biotinyl-5'-AMP. ATP + Biotin <=> Diphosphate + Biotinyl-5'-AMP (R01074, EC 6.3.4.15). Catalysed by BirA family transcriptional regulator, biotin operon repressor / biotin---[acetyl-CoA-carboxylase] ligase: MSHRCOH1_01975.
* Biotinyl-5'-AMP <=> Holo-[carboxylase]. Biotinyl-5'-AMP + Apo-[carboxylase] <=> AMP + Holo-[carboxylase] (R05145, EC 6.3.4.15). Catalysed by BirA family transcriptional regulator, biotin operon repressor / biotin---[acetyl-CoA-carboxylase] ligase: MSHRCOH1_01975.
* Urea <=> HCO3-. Urea + 2 H2O <=> HCO3- + 2 Ammonia (R13420, EC 3.5.1.5). Catalysed by urease subunit alpha: ureC (MSHRCOH1_06085); urease subunit gamma: ureA (MSHRCOH1_06100).
* HCO3- <=> CO2. HCO3- + H+ <=> CO2 + H2O (R10092, EC 4.2.1.1). Catalysed by carbonic anhydrase: can (MSHRCOH1_05495).
* Maltose <=> D-Glucose. Amylose + n D-Glucose <=> n Maltose (R05196, EC 2.4.1.25). Catalysed by 4-alpha-glucanotransferase: MSHRCOH1_06320.
* Tetrahydrobiopterin <=> 7,8-Dihydrobiopterin. Tetrahydrobiopterin + NADP+ <=> 7,8-Dihydrobiopterin + NADPH + H+ (R11765, EC 1.5.1.3). Catalysed by dihydrofolate reductase: MSHRCOH1_04725.
* Galactosylceramide <=> GM4. Galactosylceramide + N-Acetylneuraminate <=> GM4 + H2O (R04018, EC 3.2.1.18). Catalysed by sialidase-1: MSHRCOH1_05280.
* (GalNAc)2 (GlcA)1 (S)2 <=> DWA-2. G12336 + H2O <=> DWA-2 + N-Acetylgalactosamine 4-sulfate (R07825, EC 3.2.1.35). Catalysed by hyaluronoglucosaminidase: MSHRCOH1_01495.
* D-Tagatose 6-phosphate <=> D-Tagatose 1,6-bisphosphate. D-Tagatose 6-phosphate + ATP <=> D-Tagatose 1,6-bisphosphate + ADP (R03236, EC 2.7.1.11). Catalysed by 6-phosphofructokinase 1: pfkA.
* D-Tagatose 6-phosphate <=> D-Tagatose 1,6-bisphosphate. CTP + D-Tagatose 6-phosphate <=> CDP + D-Tagatose 1,6-bisphosphate (R03237, EC 2.7.1.11). Catalysed by 6-phosphofructokinase 1: pfkA.
* D-Tagatose 6-phosphate <=> D-Tagatose 1,6-bisphosphate. UTP + D-Tagatose 6-phosphate <=> UDP + D-Tagatose 1,6-bisphosphate (R03238, EC 2.7.1.11). Catalysed by 6-phosphofructokinase 1: pfkA.
* D-Tagatose 6-phosphate <=> D-Tagatose 1,6-bisphosphate. ITP + D-Tagatose 6-phosphate <=> IDP + D-Tagatose 1,6-bisphosphate (R03239, EC 2.7.1.11). Catalysed by 6-phosphofructokinase 1: pfkA.
* Creatinine <=> N-Methylhydantoin. Creatinine + H2O <=> N-Methylhydantoin + Ammonia (R02922, EC 3.5.4.21). Catalysed by cytosine/creatinine deaminase: ssnA.
* L-Glutamate 5-semialdehyde <=> L-Glutamate. L-Glutamate 5-semialdehyde + NAD+ + H2O <=> L-Glutamate + NADH + H+ (R00245, EC 1.2.1.88). Catalysed by 1-pyrroline-5-carboxylate dehydrogenase: pruA.
* 3'-Phosphoadenylyl sulfate <=> Adenylyl sulfate. 3'-Phosphoadenylyl sulfate + H2O <=> Adenylyl sulfate + Orthophosphate (R00508, EC 3.1.3.7). Catalysed by 3'(2'), 5'-bisphosphate nucleotidase: cysQ (MSHRCOH1_09345); bifunctional oligoribonuclease and PAP phosphatase NrnA: nrnA (MSHRCOH1_02760).
* Globotriaosylceramide <=> Globoside. H2O + Globoside <=> N-Acetyl-D-galactosamine + Globotriaosylceramide (R05963, EC 3.2.1.52). Catalysed by hexosaminidase: MSHRCOH1_05610, MSHRCOH1_08155.
* GM3 <=> GM2. GM2 + H2O <=> GM3 + N-Acetyl-D-galactosamine (R06004, EC 3.2.1.52). Catalysed by hexosaminidase: MSHRCOH1_05610, MSHRCOH1_08155.
* D-Glucose 6-phosphate <=> D-Fructose 6-phosphate (R00771, EC 5.3.1.9). Catalysed by glucose-6-phosphate isomerase: pgi.
* Lactosylceramide sulfate <=> Gangliotriaosylceramide-II3 sulfate. Gangliotriaosylceramide-II3 sulfate + H2O <=> Lactosylceramide sulfate + N-Acetyl-D-galactosamine (R12963, EC 3.2.1.52). Catalysed by hexosaminidase: MSHRCOH1_05610, MSHRCOH1_08155.
* Cys-Gly <=> Glycine + L-Cysteine. Cys-Gly + H2O <=> L-Cysteine + Glycine (R00899, EC 3.4.11.2). Catalysed by aminopeptidase N: MSHRCOH1_04450.
* R-S-Cysteinylglycine <=> S-Substituted L-cysteine. R-S-Cysteinylglycine + H2O <=> S-Substituted L-cysteine + Glycine (R04951, EC 3.4.11.2). Catalysed by aminopeptidase N: MSHRCOH1_04450.
* Glutathione disulfide <=> Glutathione. Hydrogen peroxide + 2 Glutathione <=> Glutathione disulfide + 2 H2O (R00274, EC 1.11.1.9). Catalysed by glutathione peroxidase: MSHRCOH1_04430.
* L-Asparagine <=> L-Aspartate. ATP + L-Aspartate + L-Glutamine + H2O <=> AMP + Diphosphate + L-Asparagine + L-Glutamate (R00578, EC 6.3.5.4). Catalysed by asparagine synthase (glutamine-hydrolysing): asnB (MSHRCOH1_02915).
* ITP <=> IMP. ITP + H2O <=> IMP + Diphosphate (R00720, EC 3.6.1.66). Catalysed by XTP/dITP diphosphohydrolase: rdgB.
* 2-Oxosuccinamate <=> Oxaloacetate. 2-Oxosuccinamate + H2O <=> Oxaloacetate + Ammonia (R00348, EC 3.5.1.3). Catalysed by omega-amidase: MSHRCOH1_04850.
* 5-Methylcytosine <=> Thymine. 5-Methylcytosine + H2O <=> Thymine + Ammonia (R01411, EC 3.5.4.1). Catalysed by cytosine/creatinine deaminase: ssnA.
* Deoxycytidine <=> dCMP. dCMP + H2O <=> Deoxycytidine + Orthophosphate (R01664, EC 3.1.3.5). Catalysed by 5'/3'-nucleotidase: surE.
* Pyridoxal <=> Pyridoxamine. Pyridoxamine + H2O + Oxygen <=> Pyridoxal + Ammonia + Hydrogen peroxide (R01710, EC 1.4.3.5). Catalysed by pyridoxamine 5'-phosphate oxidase: pdxH.
* Pyridoxal <=> Pyridoxine. Pyridoxine + Oxygen <=> Pyridoxal + Hydrogen peroxide (R01711, EC 1.4.3.5). Catalysed by pyridoxamine 5'-phosphate oxidase: pdxH.
* O-Acetyl-L-homoserine <=> L-Homocysteine. O-Acetyl-L-homoserine + Thiosulfate + Thioredoxin + H+ <=> L-Homocysteine + Sulfite + Thioredoxin disulfide + Acetate (R02026). Catalysed by cystathionine gamma-synthase: MSHRCOH1_00650.
* Nicotinamide-beta-riboside <=> Nicotinamide D-ribonucleotide. Nicotinamide D-ribonucleotide + H2O <=> Nicotinamide-beta-riboside + Orthophosphate (R02323, EC 3.1.3.5). Catalysed by 5'/3'-nucleotidase: surE.
* Nicotinamide D-ribonucleotide <=> NAD+. ATP + Nicotinamide D-ribonucleotide <=> Diphosphate + NAD+ (R00137, EC 2.7.7.18). Catalysed by nicotinate-nucleotide adenylyltransferase: nadD.
* Deoxycytidine <=> Deoxyuridine. Deoxycytidine + H2O <=> Deoxyuridine + Ammonia (R02485, EC 3.5.4.5). Catalysed by cytidine deaminase: cdd.
* Deoxyuridine <=> dUMP. dUMP + H2O <=> Deoxyuridine + Orthophosphate (R02102, EC 3.1.3.5). Catalysed by 5'/3'-nucleotidase: surE.
* Deoxyuridine <=> Uracil. Deoxyuridine + Orthophosphate <=> Uracil + 2-Deoxy-D-ribose 1-phosphate (R02484, EC 2.4.2.3). Catalysed by uridine phosphorylase: MSHRCOH1_07220.
* beta-D-Fructose 6-phosphate <=> alpha-D-Glucose 6-phosphate. alpha-D-Glucose 6-phosphate <=> beta-D-Fructose 6-phosphate (R02740, EC 5.3.1.9). Catalysed by glucose-6-phosphate isomerase: pgi.
* 2-Deoxy-D-ribose 5-phosphate <=> D-Glyceraldehyde 3-phosphate. 2-Deoxy-D-ribose 5-phosphate <=> D-Glyceraldehyde 3-phosphate + Acetaldehyde (R01066, EC 4.1.2.4). Catalysed by deoxyribose-phosphate aldolase: deoC (MSHRCOH1_00780).
* 3-Oxoacyl-[acyl-carrier protein] <=> (3R)-3-Hydroxyacyl-[acyl-carrier protein]. (3R)-3-Hydroxyacyl-[acyl-carrier protein] + NADP+ <=> 3-Oxoacyl-[acyl-carrier protein] + NADPH + H+ (R02767, EC 1.1.1.100). Catalysed by 3-oxoacyl-[acyl-carrier protein] reductase: fabG.
* UDPMurNAc(oyl-L-Ala-D-gamma-Glu-L-Lys-D-Ala-D-Ala) <=> MurAc(oyl-L-Ala-D-gamma-Glu-L-Lys-D-Ala-D-Ala)-diphospho-undecaprenol. UDPMurNAc(oyl-L-Ala-D-gamma-Glu-L-Lys-D-Ala-D-Ala) + di-trans,poly-cis-Undecaprenyl phosphate <=> UMP + MurAc(oyl-L-Ala-D-gamma-Glu-L-Lys-D-Ala-D-Ala)-diphospho-undecaprenol (R05629, EC 2.7.8.13). Catalysed by phospho-N-acetylmuramoyl-pentapeptide-transferase: mraY.
* MurAc(oyl-L-Ala-D-gamma-Glu-L-Lys-D-Ala-D-Ala)-diphospho-undecaprenol <=> Undecaprenyl-diphospho-N-acetylmuramoyl-(N-acetylglucosamine)-L-alanyl-gamma-D-glutamyl-L-lysyl-D-alanyl-D-alanine. MurAc(oyl-L-Ala-D-gamma-Glu-L-Lys-D-Ala-D-Ala)-diphospho-undecaprenol + UDP-N-acetyl-alpha-D-glucosamine <=> Undecaprenyl-diphospho-N-acetylmuramoyl-(N-acetylglucosamine)-L-alanyl-gamma-D-glutamyl-L-lysyl-D-alanyl-D-alanine + UDP (R05662, EC 2.4.1.227). Catalysed by UDP-N-acetylglucosamine--N-acetylmuramyl-(pentapeptide) pyrophosphoryl-undecaprenol N-acetylglucosamine transferase: murG.
* XTP <=> Xanthosine 5'-phosphate. XTP + H2O <=> Xanthosine 5'-phosphate + Diphosphate (R02720, EC 3.6.1.66). Catalysed by XTP/dITP diphosphohydrolase: rdgB.
* O-Acetyl-L-homoserine <=> L-Cystathionine. O-Acetyl-L-homoserine + L-Cysteine <=> L-Cystathionine + Acetate (R03217, EC 2.5.1.48). Catalysed by cystathionine gamma-synthase: MSHRCOH1_00650.
* 3'-AMP <=> Adenosine. 3'-AMP + H2O <=> Adenosine + Orthophosphate (R01562, EC 3.1.3.6). Catalysed by 5'/3'-nucleotidase: surE.
* 3'-UMP <=> Uridine. 3'-UMP + H2O <=> Uridine + Orthophosphate (R01877, EC 3.1.3.6). Catalysed by 5'/3'-nucleotidase: surE.
* D-Allose 6-phosphate <=> D-Allulose 6-phosphate (R09030, EC 5.3.1.6). Catalysed by ribose 5-phosphate isomerase B: rpiB.
* Glutaminyl-tRNA <=> L-Glutamine. ATP + L-Glutamine + tRNA(Gln) <=> AMP + Diphosphate + Glutaminyl-tRNA (R03652, EC 6.1.1.18). Catalysed by glutaminyl-tRNA synthetase: MSHRCOH1_00995.
* 3'-CMP <=> Cytidine. 3'-CMP + H2O <=> Cytidine + Orthophosphate (R02370, EC 3.1.3.6). Catalysed by 5'/3'-nucleotidase: surE.
* Globoside <=> alpha-D-Galactosyl-(1->4)-beta-D-galactosyl-(1->4)-beta-D-glucosyl-(1<->1)-ceramide. alpha-D-Galactosyl-(1->4)-beta-D-galactosyl-(1->4)-beta-D-glucosyl-(1<->1)-ceramide + N-Acetyl-D-galactosamine <=> Globoside + H2O (R04184, EC 3.2.1.52). Catalysed by hexosaminidase: MSHRCOH1_05610, MSHRCOH1_08155.
* N-Acetyl-D-galactosaminyl-(N-acetylneuraminyl)-D-galactosyl-D-glucosylceramide <=> GM3. N-Acetyl-D-galactosaminyl-(N-acetylneuraminyl)-D-galactosyl-D-glucosylceramide + H2O <=> GM3 + N-Acetyl-D-galactosamine (R04586, EC 3.2.1.52). Catalysed by hexosaminidase: MSHRCOH1_05610, MSHRCOH1_08155.
* GM3 <=> Lactosylceramide. Lactosylceramide + N-Acetylneuraminate <=> GM3 + H2O (R03491, EC 3.2.1.18). Catalysed by sialidase-1: MSHRCOH1_05280.
* L-Selenocysteine <=> L-Selenocystathionine. O-Phosphorylhomoserine + L-Selenocysteine <=> L-Selenocystathionine + Orthophosphate (R04944, EC 2.5.1.48). Catalysed by cystathionine gamma-synthase: MSHRCOH1_00650.
* L-Selenocystathionine <=> Selenohomocysteine. L-Selenocystathionine + H2O <=> Selenohomocysteine + Ammonia + Pyruvate (R04941, EC 4.4.1.13). Catalysed by cysteine-S-conjugate beta-lyase: patB.
* Selenohomocysteine <=> L-Selenomethionine. Selenohomocysteine + 5-Methyltetrahydropteroyltri-L-glutamate <=> L-Selenomethionine + Tetrahydropteroyltri-L-glutamate (R09365, EC 2.1.1.14). Catalysed by 5-methyltetrahydropteroyltriglutamate--homocysteine methyltransferase: metE.
* L-Selenomethionine <=> Selenomethionyl-tRNA(Met). ATP + L-Selenomethionine + tRNA(Met) <=> AMP + Diphosphate + Selenomethionyl-tRNA(Met) (R04773, EC 6.1.1.10). Catalysed by methionyl-tRNA synthetase: metG (MSHRCOH1_00210).
* L-Selenocysteine <=> L-Selenocystathionine. O-Succinyl-L-homoserine + L-Selenocysteine <=> L-Selenocystathionine + Succinate (R04946, EC 2.5.1.48). Catalysed by cystathionine gamma-synthase: MSHRCOH1_00650.
* GA2 <=> Lactosylceramide. GA2 + H2O <=> Lactosylceramide + N-Acetyl-D-galactosamine (R03492, EC 3.2.1.52). Catalysed by hexosaminidase: MSHRCOH1_05610, MSHRCOH1_08155.
* Guanosine 3'-phosphate <=> Guanosine. Guanosine 3'-phosphate + H2O <=> Guanosine + Orthophosphate (R02148, EC 3.1.3.6). Catalysed by 5'/3'-nucleotidase: surE.
* (S)-2-Aminobutanoate <=> 2-Oxobutanoate. (S)-2-Aminobutanoate + 2-Oxoglutarate <=> 2-Oxobutanoate + L-Glutamate (R10991, EC 2.6.1.42). Catalysed by branched-chain amino acid aminotransferase: MSHRCOH1_05175, MSHRCOH1_08505.
* Acyl-[acyl-carrier protein] + Malonyl-[acyl-carrier protein] <=> 3-Oxoacyl-[acyl-carrier protein] + CO2 + Acyl-carrier protein (R02768, EC 2.3.1.179). Catalysed by 3-oxoacyl-[acyl-carrier-protein] synthase II: fabF.

## Other genes on the map
* atpB (MSHRCOH1_01695): F-type H+-transporting ATPase subunit a [K02108]
* atpF (MSHRCOH1_01685): F-type H+-transporting ATPase subunit b [K02109]
* atpE (MSHRCOH1_01690): F-type H+-transporting ATPase subunit c [K02110]
* atpA (MSHRCOH1_01675): F-type H+/Na+-transporting ATPase subunit alpha [K02111; EC 7.1.2.2, 7.2.2.1]
* atpD (MSHRCOH1_03360): F-type H+/Na+-transporting ATPase subunit beta [K02112; EC 7.1.2.2, 7.2.2.1]
* atpH (MSHRCOH1_01680): F-type H+-transporting ATPase subunit delta [K02113]
* atpG (MSHRCOH1_01670): F-type H+-transporting ATPase subunit gamma [K02115]
* nagB (MSHRCOH1_09530): glucosamine-6-phosphate deaminase [K02564; EC 3.5.99.6]
* mtgA (MSHRCOH1_00555): peptidoglycan glycosyltransferase [K03814; EC 2.4.99.28]
* MSHRCOH1_06350: Penicillin-binding protein A [K05515; EC 3.4.16.4]
* ccoN (MSHRCOH1_01005): cytochrome c oxidase cbb3-type subunit I/II [K15862; EC 7.1.1.9]

Name of this pathway: Metabolic pathways - Candidatus Ornithobacterium hominis
KEGG pathway ohm01100

## Modules complete in this genome
* Cysteine biosynthesis, serine => cysteine (M00021)
* Tryptophan biosynthesis, chorismate => tryptophan (M00023)
* Tetrahydrofolate biosynthesis, GTP => THF (M00126)
* C10-C20 isoprenoid biosynthesis, bacteria (M00364)
* Methionine degradation (M00035)
* De novo purine biosynthesis, PRPP + glutamine => IMP (M00048)
* Adenine ribonucleotide biosynthesis, IMP => ADP,ATP (M00049)
* CMP-KDO biosynthesis, ribulose-5P => CMP-KDO (M00063)
* Histidine degradation, histidine => N-formiminoglutamate => glutamate (M00045)
* Citrate cycle, first carbon oxidation, oxaloacetate => 2-oxoglutarate (M00010)
* Citrate cycle, second carbon oxidation, 2-oxoglutarate => oxaloacetate (M00011)
* Glycolysis, core module involving three-carbon compounds (M00002)
* NAD biosynthesis, aspartate => quinolinate => NAD (M00115)
* Pentose phosphate pathway, non-oxidative phase, fructose-6P => ribose-5P (M00007)
* Coenzyme A biosynthesis, pantothenate => CoA (M00120)
* Heme biosynthesis, plants and bacteria, glutamate => heme (M00121)
* Glycine cleavage system (M00621)
* F-type ATPase, prokaryotes and chloroplasts (M00157)
* Phosphate acetyltransferase-acetate kinase pathway, acetyl-CoA => acetate (M00579)
* Fatty acid biosynthesis, elongation (M00083)
* Phosphatidylethanolamine (PE) biosynthesis, PA => PS => PE (M00093)
* dTDP-L-Rha biosynthesis, Glc-1P => dTDP-L-Rha (M00793)
* Glycogen biosynthesis, glucose-1P => glycogen/starch (M00854)
* Lipoic acid biosynthesis, plants and bacteria, octanoyl-ACP => dihydrolipoyl-E2/H (M00881)
* UDP-GlcA/GalA biosynthesis, UDP-Glc => UDP-GlcA => UDP-GalA (M00999)
* GDP-Man biosynthesis, Fru-6P => GDP-Man (M01000)

## Related pathways
* Glycolysis / Gluconeogenesis; Citrate cycle (TCA cycle); Pentose phosphate pathway; Pentose and glucuronate interconversions; Fructose and mannose metabolism; Galactose metabolism; Ascorbate and aldarate metabolism; Fatty acid biosynthesis; Ubiquinone and other terpenoid-quinone biosynthesis; Oxidative phosphorylation; Arginine biosynthesis; Purine metabolism; Pyrimidine metabolism; Alanine, aspartate and glutamate metabolism; Glycine, serine and threonine metabolism; Monobactam biosynthesis; Cysteine and methionine metabolism; Valine, leucine and isoleucine degradation; Valine, leucine and isoleucine biosynthesis; Lysine biosynthesis; Lysine degradation; Arginine and proline metabolism; Histidine metabolism; Tyrosine metabolism; Phenylalanine, tyrosine and tryptophan biosynthesis; Novobiocin biosynthesis; beta-Alanine metabolism; Taurine and hypotaurine metabolism; Selenocompound metabolism; Cyanoamino acid metabolism; D-Amino acid metabolism; Glutathione metabolism; Starch and sucrose metabolism; Other glycan degradation; Amino sugar and nucleotide sugar metabolism; Streptomycin biosynthesis; Polyketide sugar unit biosynthesis; Acarbose and validamycin biosynthesis; Lipopolysaccharide biosynthesis; O-Antigen nucleotide sugar biosynthesis; Exopolysaccharide biosynthesis; Peptidoglycan biosynthesis; Teichoic acid biosynthesis; Glycerolipid metabolism; Glycerophospholipid metabolism; Sphingolipid metabolism; Pyruvate metabolism; Glyoxylate and dicarboxylate metabolism; Propanoate metabolism; Butanoate metabolism; One carbon pool by folate; Methane metabolism; Thiamine metabolism; Riboflavin metabolism; Vitamin B6 metabolism; Nicotinate and nicotinamide metabolism; Pantothenate and CoA biosynthesis; Biotin metabolism; Lipoic acid metabolism; Folate biosynthesis; Porphyrin metabolism; Terpenoid backbone biosynthesis; Nitrogen metabolism; Sulfur metabolism
